One subsystem of Lactobacillus rhamnosus strain 526_LRHA (Tjmoutinho/Lactobacillus), a genome-scale metabolic model of Lacticaseibacillus rhamnosus: 6 reactions and 7 genes.
The model file names no subsystems; reactions are grouped by the subsystem or pathway that their identifiers have in BiGG, VMH, KEGG or MetaCyc, so a group may be only a fragment of its pathway.

reaction | equation | compartment | EC | gene rule | PMID
L-arogenate:2-oxoglutarate aminotransferase | Oxaloacetate + Pretyrosine ⇌ L-Aspartate + Prephenate | cytosol | 2.6.1.57, 2.6.1.78 | 47715__SBML_DOThSBML_DOT__peg_._104 or 47715__SBML_DOThSBML_DOT__peg_._8 | -
N-(5-Phospho-D-ribosyl)anthranilate:pyrophosphate phosphoribosyl-transferase | Anthranilate + PRPP → PPi + H+ + N-5-phosphoribosyl-anthranilate | cytosol | 2.4.2.18 | 47715__SBML_DOThSBML_DOT__peg_._259 | -
N-(5-Phospho-beta-D-ribosyl)anthranilate ketol-isomerase | N-5-phosphoribosyl-anthranilate ⇌ 1-(2-carboxyphenylamino)-1-deoxyribulose 5-phosphate | cytosol | 5.3.1.24 | 47715__SBML_DOThSBML_DOT__peg_._257 | -
1-(2-Carboxyphenylamino)-1-deoxy-D-ribulose-5-phosphate carboxy-lyase(cyclizing) | H+ + 1-(2-carboxyphenylamino)-1-deoxyribulose 5-phosphate → H2O + CO2 + Indoleglycerol phosphate | cytosol | 4.1.1.48 | 47715__SBML_DOThSBML_DOT__peg_._258 | -
(1S,2R)-1-C-(indol-3-yl)glycerol 3-phosphate D-glyceraldehyde-3-phosphate-lyase | Indoleglycerol phosphate ⇌ Glyceraldehyde3-phosphate + indol | cytosol | 4.1.2.8, 4.2.1.20 | 47715__SBML_DOThSBML_DOT__peg_._255 and 47715__SBML_DOThSBML_DOT__peg_._256 | -
L-serine hydro-lyase (adding indole; L-tryptophan-forming) | L-Serine + indol → H2O + L-Tryptophan | cytosol | 4.2.1.122, 4.2.1.20 | 47715__SBML_DOThSBML_DOT__peg_._255 and 47715__SBML_DOThSBML_DOT__peg_._256 | -

Genes: 47715__SBML_DOThSBML_DOT__peg_._255, 47715__SBML_DOThSBML_DOT__peg_._256, 47715__SBML_DOThSBML_DOT__peg_._104, 47715__SBML_DOThSBML_DOT__peg_._8, 47715__SBML_DOThSBML_DOT__peg_._257, 47715__SBML_DOThSBML_DOT__peg_._259, 47715__SBML_DOThSBML_DOT__peg_._258

Subsystem: Phenylalanine, tyrosine and tryptophan biosynthesis